One subsystem of NGO_556_polished (aimeepotter/Gc_GENRE_2022), a genome-scale metabolic model of an organism or community that the file does not name: 94 reactions and 13 genes.
The model file names no subsystems; reactions are grouped by the subsystem or pathway that their identifiers have in BiGG, VMH, KEGG or MetaCyc, so a group may be only a fragment of its pathway.

1. Diacylglycerol kinase (n-C12:0)
   1-2-Diacyl-sn-glycerol-didodecanoyl-n-C120 + ATP -> ADP + H + 1-2-didodecanoyl-sn-glycerol-3-phosphate  (default)
   Genes: NGO1216

2. CDP-diacylglycerol synthetase (n-C12:0), EC 2.7.7.41
   CTP + H + 1-2-didodecanoyl-sn-glycerol-3-phosphate -> CDP-1-2-didodecanoylglycerol + Diphosphate  (default)
   Genes: NGO1798

3. Phosphatidylglycerol synthase (n-C12:0), EC 2.7.8.5
   CDP-1-2-didodecanoylglycerol + Glycerol-3-phosphate -> CMP + H + Phosphatidylglycerophosphate-didodecanoyl-n-C120  (default)
   Genes: NGO1247

4. Phosphatidylglycerol phosphate phosphatase (n-C14:0), EC 3.1.3.27
   H2O + Phosphatidylglycerophosphate-didodecanoyl-n-C120 -> Phosphatidylglycerol-didodecanoyl-n-C120 + Phosphate  (default)
   Genes: NGO1574

5. Phosphatidylserine syntase (n-C12:0), EC 2.7.8.8
   CDP-1-2-didodecanoylglycerol + L-Serine -> CMP + H + phosphatidylserine-didodecanoyl-n-C120  (default)
   Genes: NGO0586

6. Phosphatidylserine decarboxylase (n-C12:0), EC 4.1.1.65
   H + phosphatidylserine-didodecanoyl-n-C120 + 1e-07 Pyridoxal-5-phosphate -> CO2 + phosphatidylethanolamine-didodecanoyl-n-C120  (default)
   Genes: NGO1206

7. Diacylglycerol kinase (n-C14:0)
   1-2-Diacyl-sn-glycerol-ditetradecanoyl-n-C140 + ATP -> ADP + H + 1-2-ditetradecanoyl-sn-glycerol-3-phosphate  (default)
   Genes: NGO1216

8. CDP-diacylglycerol synthetase (n-C14:0), EC 2.7.7.41
   CTP + H + 1-2-ditetradecanoyl-sn-glycerol-3-phosphate -> CDP-1-2-ditetradecanoylglycerol + Diphosphate  (default)
   Genes: NGO1798

9. Phosphatidylglycerol synthase (n-C14:0)
   CDP-1-2-ditetradecanoylglycerol + Glycerol-3-phosphate -> CMP + H + Phosphatidylglycerophosphate-ditetradecanoyl-n-C140  (default)
   Genes: NGO1247

10. Phosphatidylglycerol phosphate phosphatase (n-C14:0)
   H2O + Phosphatidylglycerophosphate-ditetradecanoyl-n-C140 -> Phosphatidylglycerol-ditetradecanoyl-n-C140 + Phosphate  (default)
   Genes: NGO1574

11. Phosphatidylserine syntase (n-C14:0)
   CDP-1-2-ditetradecanoylglycerol + L-Serine -> CMP + H + phosphatidylserine-ditetradecanoyl-n-C140  (default)
   Genes: NGO0586

12. Phosphatidylserine decarboxylase (n-C14:0)
   H + phosphatidylserine-ditetradecanoyl-n-C140 + 1e-07 Pyridoxal-5-phosphate -> CO2 + phosphatidylethanolamine-ditetradecanoyl-n-C140  (default)
   Genes: NGO1206

13. Diacylglycerol kinase (n-C14:1)
   1-2-Diacyl-sn-glycerol-ditetradec-7-enoyl-n-C141 + ATP -> ADP + H + 1-2-ditetradec-7-enoyl-sn-glycerol-3-phosphate  (default)
   Genes: NGO1216

14. CDP-diacylglycerol synthetase (n-C14:1), EC 2.7.7.41
   CTP + H + 1-2-ditetradec-7-enoyl-sn-glycerol-3-phosphate -> CDP-1-2-ditetradec-7-enoylglycerol + Diphosphate  (default)
   Genes: NGO1798

15. Phosphatidylglycerol synthase (n-C14:1)
   CDP-1-2-ditetradec-7-enoylglycerol + Glycerol-3-phosphate -> CMP + H + Phosphatidylglycerophosphate-ditetradec-7-enoyl-n-C141  (default)
   Genes: NGO1247

16. Phosphatidylglycerol phosphate phosphatase (n-C14:1)
   H2O + Phosphatidylglycerophosphate-ditetradec-7-enoyl-n-C141 -> Phosphatidylglycerol-ditetradec-7-enoyl-n-C141 + Phosphate  (default)
   Genes: NGO1574

17. Phosphatidylserine syntase (n-C14:1)
   CDP-1-2-ditetradec-7-enoylglycerol + L-Serine -> CMP + H + phosphatidylserine-ditetradec-7-enoyl-n-C141  (default)
   Genes: NGO0586

18. Phosphatidylserine decarboxylase (n-C14:1)
   H + phosphatidylserine-ditetradec-7-enoyl-n-C141 + 1e-07 Pyridoxal-5-phosphate -> CO2 + phosphatidylethanolamine-ditetradec-7-enoyl-n-C141  (default)
   Genes: NGO1206

19. Diacylglycerol kinase (n-C16:0), EC 2.7.1.107
   1-2-Diacyl-sn-glycerol-dihexadecanoyl-n-C160 + ATP -> ADP + H + 1-2-dihexadecanoyl-sn-glycerol-3-phosphate  (default)
   Genes: NGO1216

20. CDP-diacylglycerol synthetase (n-C16:0), EC 2.7.7.41
   CTP + H + 1-2-dihexadecanoyl-sn-glycerol-3-phosphate -> CDP-1-2-dihexadecanoylglycerol + Diphosphate  (default)
   Genes: NGO1798

21. Phosphatidylglycerol synthase (n-C16:0), EC 2.7.8.5
   CDP-1-2-dihexadecanoylglycerol + Glycerol-3-phosphate -> CMP + H + Phosphatidylglycerophosphate-dihexadecanoyl-n-C160  (default)
   Genes: NGO1247

22. Phosphatidylglycerol phosphate phosphatase (n-C16:0), EC 3.1.3.27
   H2O + Phosphatidylglycerophosphate-dihexadecanoyl-n-C160 -> Phosphatidylglycerol-dihexadecanoyl-n-C160 + Phosphate  (default)
   Genes: NGO1574

23. Phosphatidylserine syntase (n-C16:0), EC 2.7.8.8
   CDP-1-2-dihexadecanoylglycerol + L-Serine -> CMP + H + phosphatidylserine-dihexadecanoyl-n-C160  (default)
   Genes: NGO0586

24. Phosphatidylserine decarboxylase (n-C16:0), EC 4.1.1.65
   H + phosphatidylserine-dihexadecanoyl-n-C160 + 1e-07 Pyridoxal-5-phosphate -> CO2 + phosphatidylethanolamine-dihexadecanoyl-n-C160  (default)
   Genes: NGO1206

25. Diacylglycerol kinase (n-C18:0)
   1-2-Diacyl-sn-glycerol-dioctadecanoyl-n-C180 + ATP -> ADP + H + 1-2-dioctadecanoyl-sn-glycerol-3-phosphate  (default)
   Genes: NGO1216

26. CDP-diacylglycerol synthetase (n-C18:0), EC 2.7.7.41
   CTP + H + 1-2-dioctadecanoyl-sn-glycerol-3-phosphate -> CDP-1-2-dioctadecanoylglycerol + Diphosphate  (default)
   Genes: NGO1798

27. Phosphatidylglycerol synthase (n-C18:0), EC 2.7.8.5
   CDP-1-2-dioctadecanoylglycerol + Glycerol-3-phosphate -> CMP + H + Phosphatidylglycerophosphate-dioctadecanoyl-n-C180  (default)
   Genes: NGO1247

28. Phosphatidylglycerol phosphate phosphatase (n-C18:0), EC 3.1.3.27
   H2O + Phosphatidylglycerophosphate-dioctadecanoyl-n-C180 -> Phosphatidylglycerol-dioctadecanoyl-n-C180 + Phosphate  (default)
   Genes: NGO1574

29. Phosphatidylserine syntase (n-C18:0), EC 2.7.8.8
   CDP-1-2-dioctadecanoylglycerol + L-Serine -> CMP + H + phosphatidylserine-dioctadecanoyl-n-C180  (default)
   Genes: NGO0586

30. Phosphatidylserine decarboxylase (n-C18:0), EC 4.1.1.65
   H + phosphatidylserine-dioctadecanoyl-n-C180 + 1e-07 Pyridoxal-5-phosphate -> CO2 + phosphatidylethanolamine-dioctadecanoyl-n-C180  (default)
   Genes: NGO1206

31. Diacylglycerol kinase (n-C18:1)
   1-2-Diacyl-sn-glycerol-dioctadec-7-enoyl-n-C181 + ATP -> ADP + H + 1-2-dioctadec-7-enoyl-sn-glycerol-3-phosphate  (default)
   Genes: NGO1798

32. CDP-diacylglycerol synthetase (n-C18:1), EC 2.7.7.41
   CTP + H + 1-2-dioctadec-7-enoyl-sn-glycerol-3-phosphate -> CDP-1-2-dioctadec-7-enoylglycerol + Diphosphate  (default)
   Genes: NGO1798

33. Phosphatidylglycerol synthase (n-C18:1), EC 2.7.8.5
   CDP-1-2-dioctadec-7-enoylglycerol + Glycerol-3-phosphate -> CMP + H + Phosphatidylglycerophosphate-dioctadec-7-enoyl-n-C181  (default)
   Genes: NGO1247

34. Phosphatidylglycerol phosphate phosphatase (n-C18:1), EC 3.1.3.27
   H2O + Phosphatidylglycerophosphate-dioctadec-7-enoyl-n-C181 -> Phosphatidylglycerol-dioctadec-7-enoyl-n-C181 + Phosphate  (default)
   Genes: NGO1574

35. Phosphatidylserine syntase (n-C18:1), EC 2.7.8.8
   CDP-1-2-dioctadec-7-enoylglycerol + L-Serine -> CMP + H + phosphatidylserine-dioctadec-7-enoyl-n-C181  (default)
   Genes: NGO0586

36. Phosphatidylserine decarboxylase (n-C18:1), EC 4.1.1.65
   H + phosphatidylserine-dioctadec-7-enoyl-n-C181 + 1e-07 Pyridoxal-5-phosphate -> CO2 + phosphatidylethanolamine-dioctadec-7-enoyl-n-C181  (default)
   Genes: NGO1206

37. Glycerol-3-phosphate acyltransferase (C12:0), EC 2.3.1.15
   Dodecanoyl-ACP-n-C120ACP + Glycerol-3-phosphate -> 1-dodecanoyl-sn-glycerol-3-phosphate + acyl-carrier-protein  (default)
   Genes: NGO2171

38. 1-tetradecanoyl-sn-glycerol 3-phosphate O-acyltransferase (n-C12:0), EC 2.3.1.51
   1-dodecanoyl-sn-glycerol-3-phosphate + Dodecanoyl-ACP-n-C120ACP -> acyl-carrier-protein + 1-2-didodecanoyl-sn-glycerol-3-phosphate  (default)
   Genes: NGO2069 or NGO0611

39. Glycerol-3-phosphate acyltransferase (C14:0), EC 2.3.1.15
   Glycerol-3-phosphate + Myristoyl-ACP-n-C140ACP -> 1-tetradecanoyl-sn-glycerol-3-phosphate + acyl-carrier-protein  (default)
   Genes: NGO2171

40. 1-tetradecanoyl-sn-glycerol 3-phosphate O-acyltransferase (n-C14:0), EC 2.3.1.51
   1-tetradecanoyl-sn-glycerol-3-phosphate + Myristoyl-ACP-n-C140ACP -> acyl-carrier-protein + 1-2-ditetradecanoyl-sn-glycerol-3-phosphate  (default)
   Genes: NGO2069 or NGO0611

41. Glycerol-3-phosphate acyltransferase (C14:1), EC 2.3.1.15
   Glycerol-3-phosphate + cis-tetradec-7-enoyl-acyl-carrier-protein-n-C141 -> 1-tetradec-7-enoyl-sn-glycerol-3-phosphate + acyl-carrier-protein  (default)
   Genes: Orphan

42. 1-tetradec-7-enoyl-sn-glycerol 3-phosphate O-acyltransferase (n-C14:1), EC 2.3.1.51
   1-tetradec-7-enoyl-sn-glycerol-3-phosphate + cis-tetradec-7-enoyl-acyl-carrier-protein-n-C141 -> acyl-carrier-protein + 1-2-ditetradec-7-enoyl-sn-glycerol-3-phosphate  (default)
   Genes: NGO2069 or NGO0611

43. Glycerol-3-phosphate acyltransferase (C16:0), EC 2.3.1.15
   Glycerol-3-phosphate + Palmitoyl-ACP-n-C160ACP -> 1-hexadecanoyl-sn-glycerol-3-phosphate + acyl-carrier-protein  (default)
   Genes: NGO2171

44. 1-hexadecanoyl-sn-glycerol 3-phosphate O-acyltransferase (n-C16:0), EC 2.3.1.51
   1-hexadecanoyl-sn-glycerol-3-phosphate + Palmitoyl-ACP-n-C160ACP -> acyl-carrier-protein + 1-2-dihexadecanoyl-sn-glycerol-3-phosphate  (default)
   Genes: NGO2069 or NGO0611

45. Glycerol-3-phosphate acyltransferase (C18:0), EC 2.3.1.15
   Glycerol-3-phosphate + Octadecanoyl-ACP-n-C180ACP -> 1-octadecanoyl-sn-glycerol-3-phosphate + acyl-carrier-protein  (default)
   Genes: NGO2171

46. 1-octadecanoyl-sn-glycerol 3-phosphate O-acyltransferase (n-C18:0), EC 2.3.1.51
   1-octadecanoyl-sn-glycerol-3-phosphate + Octadecanoyl-ACP-n-C180ACP -> acyl-carrier-protein + 1-2-dioctadecanoyl-sn-glycerol-3-phosphate  (default)
   Genes: NGO2069 or NGO0611

47. Glycerol-3-phosphate acyltransferase (C18:1), EC 2.3.1.15
   Glycerol-3-phosphate + cis-octadec-7-enoyl-acyl-carrier-protein-n-C181 -> 1-octadec-7-enoyl-sn-glycerol-3-phosphate + acyl-carrier-protein  (default)
   Genes: NGO2171

48. 1-octadec-7-enoyl-sn-glycerol 3-phosphate O-acyltransferase (n-C18:1), EC 2.3.1.51
   1-octadec-7-enoyl-sn-glycerol-3-phosphate + cis-octadec-7-enoyl-acyl-carrier-protein-n-C181 -> acyl-carrier-protein + 1-2-dioctadec-7-enoyl-sn-glycerol-3-phosphate  (default)
   Genes: NGO2069 or NGO0611

49. Phosphatidylglycerol phosphate phosphatase (periplasm, n-C14:0), EC 3.1.3.27
   H2O + Phosphatidylglycerophosphate-didodecanoyl-n-C120 -> Phosphatidylglycerol-didodecanoyl-n-C120 + Phosphate  (default)
   Genes: NGO1574

50. Phospholipase A1 (phosphatidylglycerol, n-C12:0) (periplasm)
   1e-07 Calcium + H2O + Phosphatidylglycerol-didodecanoyl-n-C120 -> 2-Acyl-sn-glycero-3-phosphoglycerol-n-C120 + Dodecanoate-n-C120 + H  (default)
   Genes: NGO1492

51. Cardiolipin synthase (periplasmic, n-C12:0)
   2 Phosphatidylglycerol-didodecanoyl-n-C120 <-> Cardiolipin (tetradodecanoyl, n-C12:0) + Glycerol  (default)
   Genes: NGO0902

52. Cardiolipin synthase (periplasmic, n-C18:1)
   2 Phosphatidylglycerol-dioctadec-7-enoyl-n-C181 <-> Cardiolipin (tetraoctadec-11-enoyl, n-C18:1) + Glycerol  (default)
   Genes: NGO0902

53. Cardiolipin synthase (periplasmic, n-C14:1)
   2 Phosphatidylglycerol-ditetradec-7-enoyl-n-C141 <-> Cardiolipin (tetratetradec-7-enoyl, n-C14:1) + Glycerol  (default)
   Genes: NGO0902

54. Cardiolipin synthase (periplasmic, n-C14:0)
   2 Phosphatidylglycerol-ditetradecanoyl-n-C140 <-> Cardiolipin (tetratetradecanoyl, n-C14:0) + Glycerol  (default)
   Genes: NGO0902

55. Cardiolipin synthase (periplasmic, n-C16:0)
   2 Phosphatidylglycerol-dihexadecanoyl-n-C160 <-> Cardiolipin (tetrahexadecanoyl, n-C16:0) + Glycerol  (default)
   Genes: NGO0902

56. Cardiolipin synthase (periplasmic, n-C16:1)
   2 Phosphatidylglycerol-1-hexadec-trans-9-enoyl-2-octadeca-cis-7-enoyl-n-161a <-> Cardiolipin (tetrahexadec-9-enoyl, n-C16:1) + Glycerol  (default)
   Genes: NGO0902

57. Cardiolipin synthase (periplasmic, n-C18:0)
   2 Phosphatidylglycerol-dioctadecanoyl-n-C180 <-> Cardiolipin (tetraoctadecanoyl, n-C18:0) + Glycerol  (default)
   Genes: NGO0902

58. Phosphatidylglycerol phosphate phosphatase (periplasm, n-C14:0)
   H2O + Phosphatidylglycerophosphate-ditetradecanoyl-n-C140 -> Phosphatidylglycerol-ditetradecanoyl-n-C140 + Phosphate  (default)
   Genes: NGO1574

59. Phospholipase A1 (phosphatidylglycerol, n-C14:0) (periplasm)
   1e-07 Calcium + H2O + Phosphatidylglycerol-ditetradecanoyl-n-C140 -> 2-Acyl-sn-glycero-3-phosphoglycerol-n-C140 + H + tetradecanoate-n-C140  (default)
   Genes: NGO1492

60. Phosphatidylglycerol phosphate phosphatase (periplasm, n-C14:1)
   H2O + Phosphatidylglycerophosphate-ditetradec-7-enoyl-n-C141 -> Phosphatidylglycerol-ditetradec-7-enoyl-n-C141 + Phosphate  (default)
   Genes: NGO1574

61. Phospholipase A1 (phosphatidylglycerol, n-C14:1) (periplasm)
   1e-07 Calcium + H2O + Phosphatidylglycerol-ditetradec-7-enoyl-n-C141 -> 2-Acyl-sn-glycero-3-phosphoglycerol-n-C141 + H + tetradecenoate-n-C141  (default)
   Genes: NGO1492

62. Phosphatidylglycerol phosphate phosphatase (periplasm, n-C16:0), EC 3.1.3.27
   H2O + Phosphatidylglycerophosphate-dihexadecanoyl-n-C160 -> Phosphatidylglycerol-dihexadecanoyl-n-C160 + Phosphate  (default)
   Genes: NGO1574

63. Phospholipase A1 (phosphatidylglycerol, n-C16:0) (periplasm)
   1e-07 Calcium + H2O + Phosphatidylglycerol-dihexadecanoyl-n-C160 -> 2-Acyl-sn-glycero-3-phosphoglycerol-n-C160 + H + Hexadecanoate-n-C160  (default)
   Genes: NGO1492

64. Phosphatidylglycerol phosphate phosphatase (periplasm, n-C18:0), EC 3.1.3.27
   H2O + Phosphatidylglycerophosphate-dioctadecanoyl-n-C180 -> Phosphatidylglycerol-dioctadecanoyl-n-C180 + Phosphate  (default)
   Genes: NGO1574

65. Phospholipase A1 (phosphatidylglycerol, n-C18:0) (periplasm)
   1e-07 Calcium + H2O + Phosphatidylglycerol-dioctadecanoyl-n-C180 -> 2-Acyl-sn-glycero-3-phosphoglycerol-n-C180 + H + octadecanoate-n-C180  (default)
   Genes: NGO1492

66. Phosphatidylglycerol phosphate phosphatase (periplasm, n-C18:1), EC 3.1.3.27
   H2O + Phosphatidylglycerophosphate-dioctadec-7-enoyl-n-C181 -> Phosphatidylglycerol-dioctadec-7-enoyl-n-C181 + Phosphate  (default)
   Genes: NGO1574

67. Phospholipase A1 (phosphatidylglycerol, n-C18:1) (periplasm)
   1e-07 Calcium + H2O + Phosphatidylglycerol-dioctadec-7-enoyl-n-C181 -> 2-Acyl-sn-glycero-3-phosphoglycerol-n-C181(c7) + H + octadecenoate-n-C181  (default)
   Genes: NGO1492

68. Phospholipase A1 (phosphatidate, n-C12:0) (periplasm), EC 3.1.1.32
   1e-07 Calcium + H2O + 1-2-didodecanoyl-sn-glycerol-3-phosphate -> 2-dodecanoyl-sn-glycerol-3-phosphate + Dodecanoate-n-C120  (default)
   Genes: NGO1492

69. Phospholipase A1 (phosphatidate, n-C14:0) (periplasm), EC 3.1.1.32
   1e-07 Calcium + H2O + 1-2-ditetradecanoyl-sn-glycerol-3-phosphate -> 2-tetradecanoyl-sn-glycerol-3-phosphate + tetradecanoate-n-C140  (default)
   Genes: NGO1492

70. Phospholipase A1 (phosphatidate, n-C14:1) (periplasm), EC 3.1.1.32
   1e-07 Calcium + H2O + 1-2-ditetradec-7-enoyl-sn-glycerol-3-phosphate -> 2-tetradec-7-enoyl-sn-glycerol-3-phosphate + tetradecenoate-n-C141  (default)
   Genes: NGO1492

71. Phospholipase A1 (phosphatidate, n-C16:0) (periplasm), EC 3.1.1.32
   1e-07 Calcium + H2O + 1-2-dihexadecanoyl-sn-glycerol-3-phosphate -> 2-hexadecanoyl-sn-glycerol-3-phosphate + Hexadecanoate-n-C160  (default)
   Genes: NGO1492

72. Phospholipase A1 (phosphatidate, n-C18:0) (periplasm), EC 3.1.1.32
   1e-07 Calcium + H2O + 1-2-dioctadecanoyl-sn-glycerol-3-phosphate -> 2-octadecanoyl-sn-glycerol-3-phosphate + octadecanoate-n-C180  (default)
   Genes: NGO1492

73. Phospholipase A1 (phosphatidate, n-C18:1) (periplasm)
   1e-07 Calcium + H2O + 1-2-dioctadec-7-enoyl-sn-glycerol-3-phosphate -> 2-octadec-7-enoyl-sn-glycerol-3-phosphate + octadecenoate-n-C181  (default)
   Genes: NGO1492

74. Phospholipase A1 (phosphatidylethanolamine, n-C12:0) (periplasm)
   1e-07 Calcium + H2O + phosphatidylethanolamine-didodecanoyl-n-C120 -> 2-Acyl-sn-glycero-3-phosphoethanolamine-n-C120 + Dodecanoate-n-C120 + H  (default)
   Genes: NGO1492

75. Phospholipase A1 (phosphatidylethanolamine, n-C14:0) (periplasm)
   1e-07 Calcium + H2O + phosphatidylethanolamine-ditetradecanoyl-n-C140 -> 2-Acyl-sn-glycero-3-phosphoethanolamine-n-C140 + H + tetradecanoate-n-C140  (default)
   Genes: NGO1492

76. Phospholipase A1 (phosphatidylethanolamine, n-C14:1) (periplasm)
   1e-07 Calcium + H2O + phosphatidylethanolamine-ditetradec-7-enoyl-n-C141 -> 2-Acyl-sn-glycero-3-phosphoethanolamine-n-C141 + H + tetradecenoate-n-C141  (default)
   Genes: NGO1492

77. Phospholipase A1 (phosphatidylethanolamine, n-C16:0) (periplasm), EC 3.1.1.32
   1e-07 Calcium + H2O + phosphatidylethanolamine-dihexadecanoyl-n-C160 -> 2-Acyl-sn-glycero-3-phosphoethanolamine-n-C160 + H + Hexadecanoate-n-C160  (default)
   Genes: NGO1492

78. Phospholipase A1 (phosphatidylethanolamine, n-C18:0) (periplasm), EC 3.1.1.32
   1e-07 Calcium + H2O + phosphatidylethanolamine-dioctadecanoyl-n-C180 -> 2-Acyl-sn-glycero-3-phosphoethanolamine-n-C180 + H + octadecanoate-n-C180  (default)
   Genes: NGO1492

79. Phospholipase A1 (phosphatidylethanolamine, n-C18:1) (periplasm)
   1e-07 Calcium + H2O + phosphatidylethanolamine-dioctadec-7-enoyl-n-C181 -> 2-Acyl-sn-glycero-3-phosphoethanolamine-n-C181(c7) + H + octadecenoate-n-C181  (default)
   Genes: NGO1492

80. Acyl-(acyl carrier protein):phosphate acyltransferase (C16:1)
   H + cis-hexadec-9-enoyl-acyl-carrier-protein-n-C161 + Phosphate -> acyl-carrier-protein + Hexadecanoyl-phosphate (n-C16:1)  (default)
   Genes: NGO2171

81. Acyl-phosphate:glycerol-3-phosphate acyltransferase (C16:1)
   Glycerol-3-phosphate + Hexadecanoyl-phosphate (n-C16:1) -> 1-hexadec-9-enoyl-sn-glycerol 3-phosphate + H + Phosphate  (default)
   Genes: NGO0858

82. Acyl-(acyl carrier protein):phosphate acyltransferase (C18:1)
   H + Cis-octadec-11-enoyl-[acyl-carrier protein] (n-C18:1) + Phosphate -> acyl-carrier-protein + Octadecanoyl-phosphate (n-C18:1)  (default)
   Genes: NGO2171

83. Acyl-phosphate:glycerol-3-phosphate acyltransferase (C18:1)
   Glycerol-3-phosphate + Octadecanoyl-phosphate (n-C18:1) -> 1-octadec-11-enoyl-sn-glycerol 3-phosphate + H + Phosphate  (default)
   Genes: NGO0858

84. Acyl-(acyl carrier protein):phosphate acyltransferase (C12:0)
   Dodecanoyl-ACP-n-C120ACP + H + Phosphate -> acyl-carrier-protein + Dodecanoly-phosphate (n-C12:0)  (default)
   Genes: NGO2171

85. Acyl-phosphate:glycerol-3-phosphate acyltransferase (C12:0)
   Dodecanoly-phosphate (n-C12:0) + Glycerol-3-phosphate -> 1-dodecanoyl-sn-glycerol-3-phosphate + H + Phosphate  (default)
   Genes: NGO0858

86. Acyl-(acyl carrier protein):phosphate acyltransferase (C14:1)
   H + Phosphate + cis-tetradec-7-enoyl-acyl-carrier-protein-n-C141 -> acyl-carrier-protein + Tetradecanoyl-phosphate (n-C14:1)  (default)
   Genes: NGO2171

87. Acyl-phosphate:glycerol-3-phosphate acyltransferase (C14:1)
   Glycerol-3-phosphate + Tetradecanoyl-phosphate (n-C14:1) -> 1-tetradec-7-enoyl-sn-glycerol-3-phosphate + H + Phosphate  (default)
   Genes: NGO0858

88. Acyl-(acyl carrier protein):phosphate acyltransferase (C16:0)
   H + Palmitoyl-ACP-n-C160ACP + Phosphate -> acyl-carrier-protein + Hexadecanoyl-phosphate (n-C16:0)  (default)
   Genes: NGO2171

89. Acyl-phosphate:glycerol-3-phosphate acyltransferase (C16:0)
   Glycerol-3-phosphate + Hexadecanoyl-phosphate (n-C16:0) -> 1-hexadecanoyl-sn-glycerol-3-phosphate + H + Phosphate  (default)
   Genes: NGO0858

90. Glycerol-3-phosphate acyltransferase (C16:1), EC 2.3.1.15
   Glycerol-3-phosphate + cis-hexadec-9-enoyl-acyl-carrier-protein-n-C161 -> 1-hexadec-9-enoyl-sn-glycerol 3-phosphate + acyl-carrier-protein  (default)
   Genes: NGO2171

91. Acyl-(acyl carrier protein):phosphate acyltransferase (C14:0)
   H + Myristoyl-ACP-n-C140ACP + Phosphate -> acyl-carrier-protein + Tetradecanoyl-phosphate (n-C14:0)  (default)
   Genes: NGO2171

92. Acyl-phosphate:glycerol-3-phosphate acyltransferase (C14:0)
   Glycerol-3-phosphate + Tetradecanoyl-phosphate (n-C14:0) -> 1-tetradecanoyl-sn-glycerol-3-phosphate + H + Phosphate  (default)
   Genes: NGO0858

93. Acyl-(acyl carrier protein):phosphate acyltransferase (C18:0)
   H + Octadecanoyl-ACP-n-C180ACP + Phosphate -> acyl-carrier-protein + Octadecanoyl-phosphate (n-C18:0)  (default)
   Genes: NGO2171

94. Acyl-phosphate:glycerol-3-phosphate acyltransferase (C18:0)
   Glycerol-3-phosphate + Octadecanoyl-phosphate (n-C18:0) -> 1-octadecanoyl-sn-glycerol-3-phosphate + H + Phosphate  (default)
   Genes: NGO0858

Genes: NGO2069, NGO0611, NGO1216, NGO1798, NGO2171, Orphan, NGO1574, NGO1247, NGO1492, NGO1206, NGO0586, NGO0858, NGO0902

Subsystem: Glycerophospholipid metabolism